A KEGG organism pathway
Organism: Pseudomonas aeruginosa PAO1-VE2 (Prokaryotes > Bacteria > other Gammaproteobacteria > Pseudomonas) (part 2 of 3)
Derived from the reference map by orthology, which does not show that the pathway is active here.

## Reaction sequence 19 (genes listed for only part of it)
1) D-Glyceraldehyde 3-phosphate + Pyruvate <=> 1-Deoxy-D-xylulose 5-phosphate. Pyruvate + D-Glyceraldehyde 3-phosphate <=> 1-Deoxy-D-xylulose 5-phosphate + CO2 (R05636, EC 2.2.1.7). Catalysed by 1-deoxy-D-xylulose-5-phosphate synthase: dxs (N296_4173).
2) 1-Deoxy-D-xylulose 5-phosphate <=> 2-C-Methyl-D-erythritol 4-phosphate. 2-C-Methyl-D-erythritol 4-phosphate + NADP+ <=> 1-Deoxy-D-xylulose 5-phosphate + NADPH + H+ (R05688, EC 1.1.1.267). Catalysed by 1-deoxy-D-xylulose-5-phosphate reductoisomerase: dxr (N296_3774).
3) 2-C-Methyl-D-erythritol 4-phosphate <=> 4-(Cytidine 5'-diphospho)-2-C-methyl-D-erythritol. 2-C-Methyl-D-erythritol 4-phosphate + CTP <=> 4-(Cytidine 5'-diphospho)-2-C-methyl-D-erythritol + Diphosphate (R05633, EC 2.7.7.60). Catalysed by 2-C-methyl-D-erythritol 4-phosphate cytidylyltransferase: ispD (N296_3757).
4) 4-(Cytidine 5'-diphospho)-2-C-methyl-D-erythritol <=> 2-Phospho-4-(cytidine 5'-diphospho)-2-C-methyl-D-erythritol. 4-(Cytidine 5'-diphospho)-2-C-methyl-D-erythritol + ATP <=> 2-Phospho-4-(cytidine 5'-diphospho)-2-C-methyl-D-erythritol + ADP (R05634, EC 2.7.1.148). Catalysed by 4-diphosphocytidyl-2-C-methyl-D-erythritol kinase: ispE (N296_4824).
5) 2-Phospho-4-(cytidine 5'-diphospho)-2-C-methyl-D-erythritol <=> 2-C-Methyl-D-erythritol 2,4-cyclodiphosphate. 2-Phospho-4-(cytidine 5'-diphospho)-2-C-methyl-D-erythritol <=> 2-C-Methyl-D-erythritol 2,4-cyclodiphosphate + CMP (R05637, EC 4.6.1.12). Catalysed by 2-C-methyl-D-erythritol 2,4-cyclodiphosphate synthase: ispF (N296_3751).
6) 2-C-Methyl-D-erythritol 2,4-cyclodiphosphate <=> 1-Hydroxy-2-methyl-2-butenyl 4-diphosphate. 2-C-Methyl-D-erythritol 2,4-cyclodiphosphate + 2 Reduced ferredoxin <=> 1-Hydroxy-2-methyl-2-butenyl 4-diphosphate + H2O + 2 Oxidized ferredoxin (R08689, EC 1.17.7.1). Catalysed by (E)-4-hydroxy-3-methylbut-2-enyl-diphosphate synthase: ispG (N296_3928). Alternatively: 1-Hydroxy-2-methyl-2-butenyl 4-diphosphate + H2O + Oxidized flavodoxin <=> 2-C-Methyl-D-erythritol 2,4-cyclodiphosphate + Reduced flavodoxin (R10859, EC 1.17.7.3). Catalysed by (E)-4-hydroxy-3-methylbut-2-enyl-diphosphate synthase: ispG.
7) 1-Hydroxy-2-methyl-2-butenyl 4-diphosphate <=> Isopentenyl diphosphate. 1-Hydroxy-2-methyl-2-butenyl 4-diphosphate + 2 Reduced ferredoxin + 2 H+ <=> Isopentenyl diphosphate + 2 Oxidized ferredoxin + H2O (R05884, EC 1.17.7.4). Catalysed by 4-hydroxy-3-methylbut-2-en-1-yl diphosphate reductase: ispH (N296_4707).
8) Isopentenyl diphosphate <=> Dimethylallyl diphosphate. Reaction R01123. No gene is listed for this step.

## Reaction sequence 20 (genes listed for only part of it)
1) L-Aspartate <=> 4-Phospho-L-aspartate. Reaction R00480 (N296_932), as in step 1 of reaction sequence 12.
2) 4-Phospho-L-aspartate <=> L-Aspartate 4-semialdehyde. Reaction R02291 (asd), as in step 2 of reaction sequence 12.
3) L-Aspartate 4-semialdehyde <=> (2S,4S)-4-Hydroxy-2,3,4,5-tetrahydrodipicolinate. L-Aspartate 4-semialdehyde + Pyruvate <=> (2S,4S)-4-Hydroxy-2,3,4,5-tetrahydrodipicolinate + H2O (R10147, EC 4.3.3.7). Catalysed by 4-hydroxy-tetrahydrodipicolinate synthase: dapA (N296_1043), N296_229, N296_4320.
4) (2S,4S)-4-Hydroxy-2,3,4,5-tetrahydrodipicolinate <=> 2,3,4,5-Tetrahydrodipicolinate. 2,3,4,5-Tetrahydrodipicolinate + NAD+ + H2O <=> (2S,4S)-4-Hydroxy-2,3,4,5-tetrahydrodipicolinate + NADH + H+ (R04198, EC 1.17.1.8). Catalysed by 4-hydroxy-tetrahydrodipicolinate reductase: dapB (N296_4924). Alternatively: 2,3,4,5-Tetrahydrodipicolinate + NADP+ + H2O <=> (2S,4S)-4-Hydroxy-2,3,4,5-tetrahydrodipicolinate + NADPH + H+ (R04199, EC 1.17.1.8). Catalysed by 4-hydroxy-tetrahydrodipicolinate reductase: dapB.
5) 2,3,4,5-Tetrahydrodipicolinate <=> LL-2,6-Diaminoheptanedioate. Reaction R07613. No gene is listed for this step.
6) LL-2,6-Diaminoheptanedioate <=> meso-2,6-Diaminoheptanedioate (R02735, EC 5.1.1.7). Catalysed by diaminopimelate epimerase: dapF (N296_5458).
7) meso-2,6-Diaminoheptanedioate <=> L-Lysine. meso-2,6-Diaminoheptanedioate <=> L-Lysine + CO2 (R00451, EC 4.1.1.20). Catalysed by diaminopimelate decarboxylase: lysA (N296_5457).

## Reaction sequence 21 (genes listed for only part of it)
1) Acetyl-CoA + Oxaloacetate <=> Citrate. Citrate + CoA <=> Acetyl-CoA + H2O + Oxaloacetate (R00351, EC 2.3.3.1, 2.3.3.5). Catalysed by citrate synthase: gltA (N296_1625); 2-methylcitrate synthase: N296_822.
2) Citrate <=> cis-Aconitate. Citrate <=> cis-Aconitate + H2O (R01325, EC 4.2.1.3). Catalysed by aconitate hydratase 2 / 2-methylisocitrate dehydratase: acnB (N296_1835); aconitate hydratase A / 2-methylisocitrate dehydratase: acnA (N296_1606).
3) cis-Aconitate <=> Isocitrate. Isocitrate <=> cis-Aconitate + H2O (R01900, EC 4.2.1.3). Catalysed by aconitate hydratase 2 / 2-methylisocitrate dehydratase: acnB; aconitate hydratase A / 2-methylisocitrate dehydratase: acnA.
4) Isocitrate <=> Glyoxylate. Isocitrate <=> Succinate + Glyoxylate (R00479, EC 4.1.3.1). Catalysed by isocitrate/methylisocitrate lyase: N296_2714.
5) Acetyl-CoA + Glyoxylate <=> (S)-Malate. (S)-Malate + CoA <=> Acetyl-CoA + H2O + Glyoxylate (R00472, EC 2.3.3.9). Catalysed by malate synthase: glcB (N296_494).
6) (S)-Malate <=> Oxaloacetate. Reaction R00342. No gene is listed for this step.

## Reaction sequence 22 (genes listed for only part of it)
1) D-Glucose 1-phosphate <=> ADP-glucose. Reaction R00948. No gene is listed for this step.
2) ADP-glucose <=> Amylose. ADP-glucose + Amylose <=> ADP + Amylose (R02421, EC 2.4.1.21). Catalysed by starch synthase: glgA (N296_2235).
3) Amylose <=> Starch (R02110, EC 2.4.1.18). Catalysed by 1,4-alpha-glucan branching enzyme: glgB (N296_2223).
4) Starch <=> Maltodextrin. Starch + n H2O <=> (n+1) Maltodextrin (R11261, EC 3.2.1.68). Catalysed by isoamylase: glgX (N296_2230).
5) Maltodextrin <=> 1-alpha-D-[(1->4)-alpha-D-Glucosyl](n-1)-alpha-D-glucopyranoside (R01824, EC 5.4.99.15). Catalysed by (1->4)-alpha-D-glucan 1-alpha-D-glucosylmutase: treY (N296_2232).
6) 1-alpha-D-[(1->4)-alpha-D-Glucosyl](n-1)-alpha-D-glucopyranoside <=> alpha,alpha-Trehalose. 1-alpha-D-[(1->4)-alpha-D-Glucosyl](n-1)-alpha-D-glucopyranoside + H2O <=> alpha,alpha-Trehalose + Maltodextrin (R11256, EC 3.2.1.141). Catalysed by maltooligosyltrehalose trehalohydrolase: treZ (N296_2234).

## Reaction sequence 23 (genes listed for only part of it)
1) Ammonia <=> L-Glutamine. ATP + L-Glutamate + Ammonia <=> ADP + Orthophosphate + L-Glutamine (R00253, EC 6.3.1.2). Catalysed by glutamine synthetase: N296_1610, N296_2104, N296_302, N296_304, N296_3475, glnA (N296_5292), N296_5695, N296_5709.
2) L-Glutamine <=> Carbamoyl phosphate. 2 ATP + L-Glutamine + HCO3- + H2O <=> 2 ADP + Orthophosphate + L-Glutamate + Carbamoyl phosphate (R00575, EC 6.3.5.5). Catalysed by carbamoyl-phosphate synthase large subunit: carB (N296_4921); carbamoyl-phosphate synthase small subunit: carA (N296_4923).
3) Carbamoyl phosphate <=> L-Citrulline. Carbamoyl phosphate + L-Ornithine <=> Orthophosphate + L-Citrulline (R01398, EC 2.1.3.3). Catalysed by ornithine carbamoyltransferase: argF (N296_3660), argF (N296_5349).
4) L-Citrulline <=> N-(L-Arginino)succinate. ATP + L-Citrulline + L-Aspartate <=> AMP + Diphosphate + N-(L-Arginino)succinate (R01954, EC 6.3.4.5). Catalysed by argininosuccinate synthase: argG (N296_3648).
5) N-(L-Arginino)succinate <=> L-Arginine. N-(L-Arginino)succinate <=> Fumarate + L-Arginine (R01086, EC 4.3.2.1). Catalysed by argininosuccinate lyase: argH (N296_5443).
6) L-Arginine <=> CO2 + Ammonia. Reaction R13308. No gene is listed for this step.

## Reaction sequence 24
1) Dimethylallyl diphosphate + Isopentenyl diphosphate <=> Geranyl diphosphate. Dimethylallyl diphosphate + Isopentenyl diphosphate <=> Diphosphate + Geranyl diphosphate (R01658, EC 2.5.1.1). Catalysed by geranylgeranyl diphosphate synthase, type II: N296_4172.
2) Geranyl diphosphate + Isopentenyl diphosphate <=> trans,trans-Farnesyl diphosphate. Geranyl diphosphate + Isopentenyl diphosphate <=> Diphosphate + trans,trans-Farnesyl diphosphate (R02003, EC 2.5.1.10). Catalysed by geranylgeranyl diphosphate synthase, type II: N296_4172.
3) trans,trans-Farnesyl diphosphate + Isopentenyl diphosphate <=> Geranylgeranyl diphosphate. trans,trans-Farnesyl diphosphate + Isopentenyl diphosphate <=> Diphosphate + Geranylgeranyl diphosphate (R02061, EC 2.5.1.29). Catalysed by geranylgeranyl diphosphate synthase, type II: N296_4172.

## Further reactions
* 3-Oxo-OPC8-CoA <=> OPC6-CoA. OPC6-CoA + Acetyl-CoA <=> CoA + 3-Oxo-OPC8-CoA (R07891, EC 2.3.1.16). Catalysed by acetyl-CoA acyltransferase: N296_3044, fadA (N296_3119), N296_3577.
* 3-Oxo-OPC6-CoA <=> OPC4-CoA. OPC4-CoA + Acetyl-CoA <=> CoA + 3-Oxo-OPC6-CoA (R07895, EC 2.3.1.16). Catalysed by acetyl-CoA acyltransferase: N296_3044, fadA, N296_3577.
* 3-Oxo-OPC4-CoA <=> (+)-7-Isojasmonic acid CoA. (+)-7-Isojasmonic acid CoA + Acetyl-CoA <=> CoA + 3-Oxo-OPC4-CoA (R07899, EC 2.3.1.16). Catalysed by acetyl-CoA acyltransferase: N296_3044, fadA, N296_3577.
* Acetyl-CoA <=> Acetoacetyl-CoA. 2 Acetyl-CoA <=> CoA + Acetoacetyl-CoA (R00238, EC 2.3.1.16, 2.3.1.9). Catalysed by acetyl-CoA C-acetyltransferase: N296_1784, N296_2064, N296_2626, N296_4054, N296_4951; acetyl-CoA acyltransferase: N296_3044, fadA, N296_3577.
* trans-Anhydromevalonate 5-phosphate <=> Isopentenyl phosphate. trans-Anhydromevalonate 5-phosphate <=> Isopentenyl phosphate + CO2 (R12895, EC 4.1.1.126). Catalysed by flavin prenyltransferase: N296_4148.
* Chorismate <=> Isochorismate (R01717, EC 5.4.4.2). Catalysed by salicylate biosynthesis isochorismate synthase: N296_4363.
* 1,4-Dihydroxy-2-naphthoyl-CoA <=> 1,4-Dihydroxy-2-naphthoate. 1,4-Dihydroxy-2-naphthoyl-CoA + H2O <=> 1,4-Dihydroxy-2-naphthoate + CoA (R07262, EC 3.1.2.28). Catalysed by 1,4-dihydroxy-2-naphthoyl-CoA hydrolase: N296_1663.
* 2-Phosphoglycolate <=> Glycolate. 2-Phosphoglycolate + H2O <=> Glycolate + Orthophosphate (R01334, EC 3.1.3.18). Catalysed by phosphoglycolate phosphatase: N296_3079, gph (N296_623), N296_71.
* Glycolate + Oxygen <=> Glyoxylate + Hydrogen peroxide (R00475, EC 1.1.3.15). Catalysed by glycolate dehydrogenase FAD-linked subunit: glcD (N296_5535); glycolate dehydrogenase FAD-binding subunit: N296_5534; glycolate dehydrogenase iron-sulfur subunit: N296_5533.
* Hydrogen peroxide <=> Oxygen. 2 Hydrogen peroxide <=> Oxygen + 2 H2O (R00009, EC 1.11.1.6). Catalysed by catalase: catB (N296_2216), katA (N296_4368), katB (N296_4765).
* Glyoxylate + L-Glutamate <=> 2-Oxoglutarate + Glycine. Glycine + 2-Oxoglutarate <=> Glyoxylate + L-Glutamate (R00372, EC 2.6.1.-). Catalysed by 2-aminoadipate transaminase: N296_1700.
* Glycine <=> L-Serine. 5,10-Methylenetetrahydrofolate + Glycine + H2O <=> Tetrahydrofolate + L-Serine (R00945, EC 2.1.2.1). Catalysed by glycine hydroxymethyltransferase: N296_2517, glyA2 (N296_4754), N296_5601.
* Hydroxypyruvate <=> D-Glycerate. D-Glycerate + NAD+ <=> Hydroxypyruvate + NADH + H+ (R01388, EC 1.1.1.29, 1.1.1.81). Catalysed by glycerate dehydrogenase: N296_4779; glyoxylate/hydroxypyruvate/2-ketogluconate reductase: N296_4025.
* Hydroxypyruvate <=> D-Glycerate. D-Glycerate + NADP+ <=> Hydroxypyruvate + NADPH + H+ (R01392, EC 1.1.1.79, 1.1.1.81). Catalysed by glyoxylate/hydroxypyruvate/2-ketogluconate reductase: N296_4025.
* Glycine <=> Ammonia. Glycine + Tetrahydrofolate + NAD+ <=> 5,10-Methylenetetrahydrofolate + Ammonia + CO2 + NADH + H+ (R01221, EC 1.4.1.27). Catalysed by glycine cleavage system P protein (glycine dehydrogenase): gcvP (N296_2518), gcvP (N296_5391); dihydrolipoyl dehydrogenase: lpdA (N296_1632), lpdA (N296_2323), lpdA (N296_4998); glycine cleavage system T protein (aminomethyltransferase): gcvT (N296_2515), gcvT (N296_5393); glycine cleavage system H protein: gcvH (N296_2519), N296_4962, gcvH (N296_5392).
* Demethylmenaquinol <=> Menaquinol. Demethylmenaquinol + S-Adenosyl-L-methionine <=> Menaquinol + S-Adenosyl-L-homocysteine (R09736, EC 2.1.1.163). Catalysed by demethylmenaquinone methyltransferase / 2-methoxy-6-polyprenyl-1,4-benzoquinol methylase: N296_5236.
* 3,4-Dihydroxy-L-phenylalanine <=> 4,5-seco-Dopa. 3,4-Dihydroxy-L-phenylalanine + Oxygen <=> 4,5-seco-Dopa (R08836, EC 1.13.11.-). Catalysed by 4,5-DOPA dioxygenase extradiol: N296_2941.
* D-Fructose 6-phosphate <=> D-Mannose 6-phosphate. D-Mannose 6-phosphate <=> D-Fructose 6-phosphate (R00772, EC 5.3.1.8). Catalysed by mannose-1-phosphate guanylyltransferase / mannose-6-phosphate isomerase: N296_2304, N296_3674, N296_5640.
* D-Mannose 6-phosphate <=> D-Mannose 1-phosphate (R01818, EC 5.4.2.8). Catalysed by phosphomannomutase / phosphoglucomutase: algC (N296_5502).
* D-Mannose 1-phosphate <=> GDP-mannose. GTP + D-Mannose 1-phosphate <=> Diphosphate + GDP-mannose (R00885, EC 2.7.7.13). Catalysed by mannose-1-phosphate guanylyltransferase / mannose-6-phosphate isomerase: N296_2304, N296_3674, N296_5640.
* Anthraniloyl-CoA <=> 2-Methylquinolin-4-ol. Anthraniloyl-CoA + 2 Malonyl-CoA <=> 2-Methylquinolin-4-ol + 3 CO2 + 3 CoA (R12049, EC 2.3.1.-). Catalysed by acyl carrier protein: acpP (N296_1928), acpP (N296_3071), N296_3453.
* Indoleglycerol phosphate <=> Indole. Indoleglycerol phosphate <=> Indole + D-Glyceraldehyde 3-phosphate (R02340, EC 4.2.1.20). Catalysed by tryptophan synthase alpha chain: trpA; tryptophan synthase beta chain: trpB.
* L-Methionine <=> S-Adenosyl-L-methionine. Orthophosphate + Diphosphate + S-Adenosyl-L-methionine <=> ATP + L-Methionine + H2O (R00177, EC 2.5.1.6). Catalysed by S-adenosylmethionine synthetase: metK (N296_559).
* L-4-Hydroxyphenylglycine + L-Arginine + L-Serine <=> Nocardicin G. 5 ATP + 3 L-4-Hydroxyphenylglycine + L-Arginine + L-Serine + H2O <=> 5 AMP + 5 Diphosphate + Nocardicin G + L-4-Hydroxyphenylglycyl-L-arginine (R10880). Catalysed by MbtH protein: N296_2484.
* Siroheme <=> 12,18-Didecarboxysiroheme. Siroheme <=> 12,18-Didecarboxysiroheme + 2 CO2 (R12000, EC 4.1.1.111). Catalysed by siroheme decarboxylase: N296_524, N296_525, N296_526, N296_527.
* L-Arogenate <=> L-Phenylalanine. L-Arogenate <=> L-Phenylalanine + H2O + CO2 (R00691, EC 4.2.1.51, 4.2.1.91). Catalysed by cyclohexadienyl dehydratase: pheC; chorismate mutase / prephenate dehydratase: pheA.
* 3-Dehydroshikimate <=> 3,4-Dihydroxybenzoate. 3-Dehydroshikimate <=> 3,4-Dihydroxybenzoate + H2O (R01627, EC 4.2.1.118). Catalysed by 3-dehydroshikimate dehydratase: N296_248.
* L-Glutamate + L-Cysteine => gamma-L-Glutamyl-L-cysteine. ATP + L-Glutamate + L-Cysteine <=> ADP + Orthophosphate + gamma-L-Glutamyl-L-cysteine (R00894, EC 6.3.2.2). Catalysed by glutamate---cysteine ligase: gshA (N296_5381).
* trans,trans-Farnesyl diphosphate <=> di-trans,poly-cis-Undecaprenyl diphosphate. trans,trans-Farnesyl diphosphate + 8 Isopentenyl diphosphate <=> di-trans,poly-cis-Undecaprenyl diphosphate + 8 Diphosphate (R06447, EC 2.5.1.31). Catalysed by undecaprenyl diphosphate synthase: uppS (N296_3776).
* trans,trans-Farnesyl diphosphate <=> all-trans-Octaprenyl diphosphate. trans,trans-Farnesyl diphosphate + 5 Isopentenyl diphosphate <=> all-trans-Octaprenyl diphosphate + 5 Diphosphate (R09248, EC 2.5.1.90). Catalysed by octaprenyl-diphosphate synthase: N296_4719.
* Acyl-carrier protein + Malonyl-CoA <=> Malonyl-[acyl-carrier protein]. Malonyl-CoA + Acyl-carrier protein <=> CoA + Malonyl-[acyl-carrier protein] (R01626, EC 2.3.1.39). Catalysed by [acyl-carrier-protein] S-malonyltransferase: fabD (N296_3073).
* Acetyl-CoA <=> Malonyl-CoA. ATP + Acetyl-CoA + HCO3- <=> ADP + Orthophosphate + Malonyl-CoA (R00742, EC 6.4.1.2). Catalysed by acetyl-CoA carboxylase, biotin carboxylase subunit: accC (N296_5018), accC (N296_506); acetyl-CoA carboxylase carboxyl transferase subunit alpha: accA (N296_3763); acetyl-CoA carboxylase carboxyl transferase subunit beta: accD (N296_3221); acetyl-CoA carboxylase biotin carboxyl carrier protein: accB (N296_5017), N296_505.
* Acetaldehyde <=> Acetate. Acetaldehyde + NAD+ + H2O <=> Acetate + NADH + H+ (R00710, EC 1.2.1.3). Catalysed by aldehyde dehydrogenase (NAD+): N296_5069; alcohol / (R,R)-butanediol / aldehyde dehydrogenase: N296_2185.
* Acetate <=> Acetyl-CoA. ATP + Acetate + CoA <=> AMP + Diphosphate + Acetyl-CoA (R00235, EC 6.2.1.1). Catalysed by acetyl-CoA synthetase: N296_2628, acs (N296_4897), acs (N296_915).
* Propanoyl-CoA + Acetyl-CoA <=> 2-Methylacetoacetyl-CoA. Propanoyl-CoA + Acetyl-CoA <=> CoA + 2-Methylacetoacetyl-CoA (R00927, EC 2.3.1.16). Catalysed by acetyl-CoA acyltransferase: N296_3044, fadA, N296_3577.
* cis-beta-D-Glucosyl-2-hydroxycinnamate <=> cis-2-Hydroxycinnamate. cis-beta-D-Glucosyl-2-hydroxycinnamate + H2O <=> cis-2-Hydroxycinnamate + D-Glucose (R04998, EC 3.2.1.21). Catalysed by beta-glucosidase: bglX (N296_1773).
* Acetaldehyde <=> Acetate. Acetaldehyde + NADP+ + H2O <=> Acetate + NADPH + H+ (R00711, EC 1.2.1.-). Catalysed by aldehyde dehydrogenase: N296_2047, N296_4151.
* Malonyl-CoA <=> Dodecanoyl-[acyl-carrier protein]. Malonyl-CoA + Acetyl-CoA <=> Dodecanoyl-[acyl-carrier protein] (R11671). Catalysed by 3-oxoacyl-[acyl-carrier protein] reductase: N296_1511, N296_187, fabG (N296_3072), N296_4219, N296_4534, N296_4952, N296_5711; enoyl-[acyl-carrier protein] reductase I: fabI (N296_1861); [acyl-carrier-protein] S-malonyltransferase: fabD.
* 4-Hydroxybenzoyl-CoA <=> 4-Hydroxybenzoate. 4-Hydroxybenzoyl-CoA + H2O <=> 4-Hydroxybenzoate + CoA (R01301, EC 3.1.2.23). Catalysed by 4-hydroxybenzoyl-CoA thioesterase: ybgC (N296_1002).
* L-Aspartate <=> Oxaloacetate. L-Aspartate + 2-Oxoglutarate <=> Oxaloacetate + L-Glutamate (R00355, EC 2.6.1.1). Catalysed by aspartate aminotransferase: N296_898.
* Oxaloacetate <=> Phosphoenolpyruvate. ATP + Oxaloacetate <=> ADP + Phosphoenolpyruvate + CO2 (R00341, EC 4.1.1.49). Catalysed by phosphoenolpyruvate carboxykinase (ATP): pckA (N296_5370).
* Pyruvate <=> Phosphoenolpyruvate. ATP + Pyruvate + H2O <=> AMP + Phosphoenolpyruvate + Orthophosphate (R00199, EC 2.7.9.2). Catalysed by pyruvate, water dikinase: ppsA (N296_1818).
* Pyruvate <=> Phosphoenolpyruvate. ATP + Pyruvate <=> ADP + Phosphoenolpyruvate (R00200, EC 2.7.1.40). Catalysed by pyruvate kinase: pyk (N296_1540), pyk (N296_4471).
* Pyruvate <=> Acetyl-CoA. Pyruvate + CoA + NAD+ <=> Acetyl-CoA + CO2 + NADH + H+ (R00209, EC 1.2.1.104). Catalysed by pyruvate dehydrogenase E1 component: aceE (N296_5188); dihydrolipoyl dehydrogenase: lpdA; pyruvate dehydrogenase E2 component (dihydrolipoyllysine-residue acetyltransferase): acoC (N296_4284), aceF (N296_5189).
* 4-Coumarate <=> 4-Hydroxystyrene. 4-Coumarate <=> 4-Hydroxystyrene + CO2 (R02952, EC 4.1.1.102). Catalysed by flavin prenyltransferase: N296_4148.
* Dopamine <=> 3,4-Dihydroxyphenylacetaldehyde. Dopamine + H2O + Oxygen <=> 3,4-Dihydroxyphenylacetaldehyde + Ammonia + Hydrogen peroxide (R04300, EC 1.4.3.4). Catalysed by monoamine oxidase: N296_432.
* L-Tyrosine <=> 3-(4-Hydroxyphenyl)pyruvate. L-Tyrosine + 2-Oxoglutarate <=> 3-(4-Hydroxyphenyl)pyruvate + L-Glutamate (R00734, EC 2.6.1.1, 2.6.1.57, 2.6.1.9). Catalysed by aspartate aminotransferase: N296_898; histidinol-phosphate aminotransferase: N296_2603, hisC; aromatic-amino-acid transaminase: N296_3252.
* Dimethylallyl diphosphate <=> tRNA containing 6-isopentenyladenosine. Dimethylallyl diphosphate + tRNA adenine <=> Diphosphate + tRNA containing 6-isopentenyladenosine (R01122, EC 2.5.1.75). Catalysed by tRNA dimethylallyltransferase: miaA (N296_5117).
* Dimethylallyl diphosphate <=> 1-Hydroxy-2-methyl-2-butenyl 4-diphosphate. Dimethylallyl diphosphate + 2 Oxidized ferredoxin + H2O <=> 1-Hydroxy-2-methyl-2-butenyl 4-diphosphate + 2 Reduced ferredoxin + 2 H+ (R08210, EC 1.17.7.4). Catalysed by 4-hydroxy-3-methylbut-2-en-1-yl diphosphate reductase: ispH.
* Menaquinone <=> Menaquinol. Menaquinone + H+ + NADH <=> Menaquinol + NAD+ (R02964, EC 1.6.5.2). Catalysed by NAD(P)H dehydrogenase (quinone): N296_1262, N296_1263, nqO2 (N296_5147), N296_880; NAD(P)H dehydrogenase (quinone): wrbA (N296_982).
* (1R,6R)-1,4,5,5a,6,9-Hexahydrophenazine-1,6-dicarboxylate <=> (1R,10aS)-1,4,10,10a-Tetrahydrophenazine-1,6-dicarboxylate. (1R,6R)-1,4,5,5a,6,9-Hexahydrophenazine-1,6-dicarboxylate + Oxygen <=> (1R,10aS)-1,4,10,10a-Tetrahydrophenazine-1,6-dicarboxylate + Hydrogen peroxide (R11489, EC 1.10.3.16). Catalysed by dihydrophenazinedicarboxylate synthase: pdxH.
* (1R,10aS)-1,4,10,10a-Tetrahydrophenazine-1,6-dicarboxylate <=> (5aS)-5,5a-Dihydrophenazine-1,6-dicarboxylate. (1R,10aS)-1,4,10,10a-Tetrahydrophenazine-1,6-dicarboxylate + Oxygen <=> (5aS)-5,5a-Dihydrophenazine-1,6-dicarboxylate + Hydrogen peroxide (R11490, EC 1.10.3.16). Catalysed by dihydrophenazinedicarboxylate synthase: pdxH.
* Phenazine-1-carboxylate <=> 1-Hydroxyphenazine. Phenazine-1-carboxylate + NADH + Oxygen + H+ <=> 1-Hydroxyphenazine + NAD+ + CO2 + H2O (R11578, EC 1.14.13.218). Catalysed by 5-methylphenazine-1-carboxylate 1-monooxygenase: N296_4349.
* 2,3-Dihydroxybenzoate <=> Enterochelin. 6 ATP + 3 2,3-Dihydroxybenzoate + 3 L-Serine <=> Enterochelin + 6 AMP + 6 Diphosphate (R07644, EC 6.3.2.14). Catalysed by enterobactin synthetase component D / holo-[acyl-carrier protein] synthase: N296_1202.
* Isochorismate <=> Salicylate. Isochorismate <=> Salicylate + Pyruvate (R06602, EC 4.2.99.21). Catalysed by isochorismate pyruvate lyase: pchB (N296_4362).
* Phylloquinol <=> Phylloquinone. Phylloquinone + NADH + H+ <=> Phylloquinol + NAD+ (R03816, EC 1.6.5.2). Catalysed by NAD(P)H dehydrogenase (quinone): N296_1262, N296_1263, nqO2, N296_880; NAD(P)H dehydrogenase (quinone): wrbA.
* Diacetyl <=> (S)-Acetoin. Diacetyl + NADH + H+ <=> (S)-Acetoin + NAD+ (R09078, EC 1.1.1.304). Catalysed by meso-butanediol dehydrogenase / (S,S)-butanediol dehydrogenase / diacetyl reductase: N296_4280.
* L-Valine <=> 3-Methyl-2-oxobutanoic acid. L-Valine + Pyruvate <=> 3-Methyl-2-oxobutanoic acid + L-Alanine (R01215, EC 2.6.1.66). Catalysed by alanine-synthesizing transaminase: N296_2930.
* L-Valine <=> 3-Methyl-2-oxobutanoic acid. L-Valine + H2O + NAD+ <=> 3-Methyl-2-oxobutanoic acid + Ammonia + NADH + H+ (R01434, EC 1.4.1.9). Catalysed by leucine dehydrogenase: ldh (N296_3540).
* L-Isoleucine <=> (S)-3-Methyl-2-oxopentanoic acid. L-Isoleucine + NAD+ + H2O <=> (S)-3-Methyl-2-oxopentanoic acid + Ammonia + NADH + H+ (R02196, EC 1.4.1.9). Catalysed by leucine dehydrogenase: ldh.
* 2-Oxoglutarate <=> Succinyl-CoA. 2-Oxoglutarate + CoA + NAD+ <=> Succinyl-CoA + CO2 + NADH + H+ (R08549, EC 1.2.1.105). Catalysed by 2-oxoglutarate dehydrogenase E1 component: sucA (N296_1630); dihydrolipoyl dehydrogenase: lpdA; 2-oxoglutarate dehydrogenase E2 component (dihydrolipoamide succinyltransferase): sucB (N296_1631).
* L-Glutamate <=> 2-Oxoglutarate. 2 L-Glutamate + NADP+ <=> L-Glutamine + 2-Oxoglutarate + NADPH + H+ (R00114, EC 1.4.1.13). Catalysed by glutamate synthase (NADPH) large chain: N296_5209; glutamate synthase (NADPH) small chain: N296_5208.
* L-Glutamate <=> L-Glutamyl 5-phosphate. ATP + L-Glutamate <=> ADP + L-Glutamyl 5-phosphate (R00239, EC 2.7.2.11). Catalysed by glutamate 5-kinase: proB (N296_4715).
* L-Glutamate <=> N-Acetyl-L-glutamate. Acetyl-CoA + L-Glutamate <=> CoA + N-Acetyl-L-glutamate (R00259, EC 2.3.1.1). Catalysed by glutamate N-acetyltransferase / amino-acid N-acetyltransferase: argJ (N296_4547); amino-acid N-acetyltransferase: argA (N296_5382); N-acetylglutamate synthase: N296_4680.
* N-Acetyl-L-glutamate <=> N-Acetyl-L-glutamate 5-phosphate. ATP + N-Acetyl-L-glutamate <=> ADP + N-Acetyl-L-glutamate 5-phosphate (R02649, EC 2.7.2.8). Catalysed by acetylglutamate kinase: argB (N296_5503).
* L-Glutamate + L-Aspartate 4-semialdehyde <=> 2-Oxoglutarate + L-2,4-Diaminobutanoate (R06977, EC 2.6.1.76). Catalysed by diaminobutyrate-2-oxoglutarate transaminase: N296_2485.
* Uroporphyrinogen I <=> Coproporphyrinogen I. Uroporphyrinogen I <=> Coproporphyrinogen I + 4 CO2 (R04972, EC 4.1.1.37). Catalysed by uroporphyrinogen decarboxylase: hemE.
* Protoporphyrin <=> Magnesium protoporphyrin. ATP + Protoporphyrin + Magnesium cation + H2O <=> ADP + Orthophosphate + Magnesium protoporphyrin + 2 H+ (R03877, EC 6.6.1.1). Catalysed by magnesium chelatase subunit I: N296_3046.
* Heme <=> Heme O. Heme + H2O + trans,trans-Farnesyl diphosphate <=> Heme O + Diphosphate (R07411, EC 2.5.1.141). Catalysed by heme o synthase: cyoE (N296_119), cyoE (N296_1361).
* Heme O <=> Heme A. Heme O + H2O + 2 Acceptor <=> Heme A + 2 Reduced acceptor (R07412, EC 1.17.99.9). Catalysed by heme a synthase: N296_118.
* Heme <=> Biliverdin-IX-delta. Heme + 3 Reduced acceptor + 3 Oxygen <=> Biliverdin-IX-delta + CO + Fe2+ + 3 Acceptor + 3 H2O (R11816, EC 1.14.99.58). Catalysed by heme oxygenase (biliverdin-IX-beta and delta-forming): N296_691; heme oxygenase (biliverdin-IX-beta and delta-forming): N296_4533.
* 3-Phospho-D-glycerate <=> 3-Phospho-D-glyceroyl phosphate. ATP + 3-Phospho-D-glycerate <=> ADP + 3-Phospho-D-glyceroyl phosphate (R01512, EC 2.7.2.3). Catalysed by phosphoglycerate kinase: pgk (N296_565).
* 3-Phospho-D-glycerate <=> 3-Phosphonooxypyruvate. 3-Phospho-D-glycerate + NAD+ <=> 3-Phosphonooxypyruvate + NADH + H+ (R01513, EC 1.1.1.95). Catalysed by D-3-phosphoglycerate dehydrogenase / 2-oxoglutarate reductase: N296_324.
* Glycine <=> Hydrogen cyanide. Glycine + 2 Acceptor <=> Hydrogen cyanide + CO2 + 2 Reduced acceptor (R05704, EC 1.4.99.5). Catalysed by hydrogen cyanide synthase HcnA: N296_2266; hydrogen cyanide synthase HcnB: N296_2267; hydrogen cyanide synthase HcnC: N296_2268.
* L-Serine <=> Pyruvate. L-Serine <=> Pyruvate + Ammonia (R00220, EC 4.3.1.17, 4.3.1.19). Catalysed by L-serine dehydratase: N296_2516, N296_5564; threonine dehydratase: ilvA (N296_1366), ilvA (N296_339), N296_878.
* L-Serine <=> O-Phospho-L-serine. O-Phospho-L-serine + H2O <=> L-Serine + Orthophosphate (R00582, EC 3.1.3.3). Catalysed by phosphoserine phosphatase: serB (N296_5132); phosphoserine / homoserine phosphotransferase: thrH.
* O-Phospho-L-serine <=> 3-Phosphonooxypyruvate. O-Phospho-L-serine + 2-Oxoglutarate <=> 3-Phosphonooxypyruvate + L-Glutamate (R04173, EC 2.6.1.52). Catalysed by phosphoserine aminotransferase: serC (N296_3278).
* L-Serine <=> L-Cysteine. L-Serine + Hydrogen sulfide <=> L-Cysteine + H2O (R00891, EC 4.2.1.22). Catalysed by cystathionine beta-synthase: N296_410.
* L-Serine <=> L-Cystathionine. L-Serine + L-Homocysteine <=> L-Cystathionine + H2O (R01290, EC 4.2.1.22). Catalysed by cystathionine beta-synthase: N296_410.
* L-Cystathionine <=> L-Cysteine. L-Cystathionine + H2O <=> L-Cysteine + Ammonia + 2-Oxobutanoate (R01001, EC 4.4.1.1). Catalysed by cystathionine gamma-lyase: metC (N296_411).
* L-Homocysteine <=> L-Methionine. 5-Methyltetrahydrofolate + L-Homocysteine <=> Tetrahydrofolate + L-Methionine (R00946, EC 2.1.1.13). Catalysed by 5-methyltetrahydrofolate--homocysteine methyltransferase: metH (N296_1900).
* 2-(2'-Methylthio)ethylmalic acid <=> 3-(2'-Methylthio)ethylmalic acid (R08620, EC 4.2.1.170). Catalysed by 3-isopropylmalate/(R)-2-methylmalate dehydratase large subunit: leuC.
* 2-Oxo-5-methylthiopentanoic acid <=> Homomethionine. 2-Oxo-5-methylthiopentanoic acid + L-Amino acid <=> Homomethionine + 2-Oxo acid (R08622, EC 2.6.1.-). Catalysed by branched-chain amino acid aminotransferase: ilvE.
* L-Homocysteine <=> L-Methionine. 5-Methyltetrahydropteroyltri-L-glutamate + L-Homocysteine <=> Tetrahydropteroyltri-L-glutamate + L-Methionine (R04405, EC 2.1.1.14). Catalysed by 5-methyltetrahydropteroyltriglutamate--homocysteine methyltransferase: metE (N296_1989).
* D-Glycerate <=> 2-Phospho-D-glycerate. D-Glycerate + ATP <=> 2-Phospho-D-glycerate + ADP (R08572, EC 2.7.1.165). Catalysed by glycerate 2-kinase: N296_1089; glycerate 2-kinase: N296_1541.
* 2-Phospho-D-glycerate <=> Phosphoenolpyruvate. 2-Phospho-D-glycerate <=> Phosphoenolpyruvate + H2O (R00658, EC 4.2.1.11). Catalysed by enolase 1/2/3: eno (N296_3759).
* 2-Phospho-D-glycerate <=> 3-Phospho-D-glycerate (R01518, EC 5.4.2.12). Catalysed by 2,3-bisphosphoglycerate-independent phosphoglycerate mutase: gpmI (N296_5304).
* Ammonia <=> Carbamoyl phosphate. ATP + Ammonia + HCO3- <=> ADP + Carbamoyl phosphate + H2O (R00150, EC 2.7.2.2). Catalysed by carbamate kinase: arcC (N296_5350).
* Ammonia <=> L-Glutamine. L-Glutamine + H2O <=> L-Glutamate + Ammonia (R00256, EC 3.5.1.2, 3.5.1.38, 6.3.5.5). Catalysed by glutaminase: glsA (N296_1683); carbamoyl-phosphate synthase large subunit: carB; carbamoyl-phosphate synthase small subunit: carA; glutamin-(asparagin-)ase: ansB (N296_1377).
* L-Proline <=> (S)-1-Pyrroline-5-carboxylate. L-Proline + NAD+ <=> (S)-1-Pyrroline-5-carboxylate + NADH + H+ (R01248, EC 1.5.1.2). Catalysed by pyrroline-5-carboxylate reductase: proC (N296_404).
* L-Proline <=> (S)-1-Pyrroline-5-carboxylate. L-Proline + NADP+ <=> (S)-1-Pyrroline-5-carboxylate + NADPH + H+ (R01251, EC 1.5.1.2). Catalysed by pyrroline-5-carboxylate reductase: proC.
* L-Proline <=> (S)-1-Pyrroline-5-carboxylate. L-Proline + Quinone <=> (S)-1-Pyrroline-5-carboxylate + Hydroquinone (R01253, EC 1.5.5.2). Catalysed by RHH-type transcriptional regulator, proline utilization regulon repressor / proline dehydrogenase / delta 1-pyrroline-5-carboxylate dehydrogenase: N296_808.
* ATP + Glycerol <=> ADP + sn-Glycerol 3-phosphate (R00847, EC 2.7.1.30). Catalysed by glycerol kinase: N296_1529, glpK (N296_3703), glpK (N296_3706).
* Links D-Glyceraldehyde and D-Glycerate. D-Glyceraldehyde + NAD+ + H2O <=> D-Glycerate + NADH + H+ (R01752, EC 1.2.1.3). Catalysed by aldehyde dehydrogenase (NAD+): N296_5069.
* Links Triacylglycerol and 1,2-Diacyl-sn-glycerol. Triacylglycerol + H2O <=> 1,2-Diacyl-sn-glycerol + Fatty acid (R02250, EC 3.1.1.3). Catalysed by triacylglycerol lipase: lip (N296_2964), lip (N296_4981).
* CDP-diacylglycerol <=> Phosphatidylserine. CDP-diacylglycerol + L-Serine <=> CMP + Phosphatidylserine (R01800, EC 2.7.8.8). Catalysed by CDP-diacylglycerol---serine O-phosphatidyltransferase: pssA (N296_4856).
* Phosphatidylserine <=> Phosphatidylethanolamine. Phosphatidylserine <=> Phosphatidylethanolamine + CO2 (R02055, EC 4.1.1.65). Catalysed by phosphatidylserine decarboxylase: psd (N296_5129).

This pathway is Biosynthesis of secondary metabolites - Pseudomonas aeruginosa PAO1-VE2.
KEGG pathway paei01110
